E. coli iJR904 (bioasp/meneco-pp): Methylglyoxal Metabolism
Organism: an organism or community that the file does not name
7 reactions.
The model file names no subsystems; reactions are grouped by the subsystem or pathway that their identifiers have in BiGG, VMH, KEGG or MetaCyc, so a group may be only a fragment of its pathway.

reaction | equation | compartment | EC | gene rule | PMID
MGSA: Methylglyoxal synthase | Dihydroxyacetone phosphate => Methylglyoxal + Phosphate | cytosol | 4.2.3.3 | - | -
ALR2: Aldose reductase (methylglyoxal) | H+ + Methylglyoxal + NADPH => Acetol cytosol + NADP+ | cytosol | 1.1.1, 1.1.1.- | - | -
LALDO2x: D-Lactaldehyde:NAD+ 1-oxidoreductase | H+ + Methylglyoxal + NADH => lald-D + NAD+ | cytosol | 1.1.1.78, 1.1.1.79 | - | -
LCARR: Lacaldehyde reductase (R-propane-1,2-diol forming) | H+ + lald-D + NADH <=> NAD+ + (R)-Propane-1,2-diol | cytosol | 1.1.1.77 | - | -
LALDO3: L-Lactaldehyde:NADP+ 1-oxidoreductase | H+ + Methylglyoxal + NADPH => NADP+ + lald-L | cytosol | 1.1.1.283, 1.2.1.49 | - | -
LGTHL: Lactoylglutathione lyase | Reduced glutathione + Methylglyoxal => (R)-S-Lactoylglutathione | cytosol | 4.4.1.5 | - | -
GLYOX: Hydroxyacylglutathione hydrolase | H2O + (R)-S-Lactoylglutathione => Reduced glutathione + H+ + lac-D | cytosol | 3.1.2.6 | - | -